A KEGG organism pathway
Organism: Xanthomonas citri pv. citri MN10 (Prokaryotes > Bacteria > other Gammaproteobacteria > Xanthomonas)
Genes are placed on KEGG's reference pathway by orthology. The organism may not use every step.

Reactions:
  2-Oxo-2,3-dihydrofuran-5-acetate => 3-Oxoadipate. 2-Oxo-2,3-dihydrofuran-5-acetate + H2O <=> 3-Oxoadipate (R02991, EC 3.1.1.24). Catalysed by 3-oxoadipate enol-lactonase: J162_00488.
  2-Hydroxy-2,4-pentadienoate => 4-Hydroxy-2-oxopentanoate. 2-Hydroxy-2,4-pentadienoate + H2O <=> 4-Hydroxy-2-oxopentanoate (R02601, EC 4.2.1.80). Catalysed by 2-keto-4-pentenoate hydratase: J162_00275.
  3-Oxoadipyl-CoA => Succinyl-CoA + Acetyl-CoA. Succinyl-CoA + Acetyl-CoA <=> CoA + 3-Oxoadipyl-CoA (R00829, EC 2.3.1.16, 2.3.1.174). Catalysed by acetyl-CoA acyltransferase: J162_02161; 3-oxoadipyl-CoA thiolase: J162_00484.
  3,4-Dihydroxybenzoate => 3-Carboxy-cis,cis-muconate. 3,4-Dihydroxybenzoate + Oxygen <=> 3-Carboxy-cis,cis-muconate (R01631, EC 1.13.11.3). Catalysed by protocatechuate 3,4-dioxygenase, alpha subunit: J162_00486; protocatechuate 3,4-dioxygenase, beta subunit: J162_00485.
  3-Carboxy-cis,cis-muconate => 2-Carboxy-2,5-dihydro-5-oxofuran-2-acetate. 2-Carboxy-2,5-dihydro-5-oxofuran-2-acetate <=> 3-Carboxy-cis,cis-muconate (R03307, EC 5.5.1.2). Catalysed by 3-carboxy-cis,cis-muconate cycloisomerase: J162_00487.
  2-Carboxy-2,5-dihydro-5-oxofuran-2-acetate <=> 2-Oxo-2,3-dihydrofuran-5-acetate. 2-Carboxy-2,5-dihydro-5-oxofuran-2-acetate <=> 2-Oxo-2,3-dihydrofuran-5-acetate + CO2 (R03470, EC 4.1.1.44). Catalysed by 4-carboxymuconolactone decarboxylase: J162_00489.
  Parapyruvate => Pyruvate. Parapyruvate <=> 2 Pyruvate (R00008, EC 4.1.3.17). Catalysed by 4-hydroxy-4-methyl-2-oxoglutarate aldolase: J162_04288.
  4-Hydroxybenzoate <=> 3,4-Dihydroxybenzoate. 4-Hydroxybenzoate + Oxygen + NADPH + H+ <=> 3,4-Dihydroxybenzoate + NADP+ + H2O (R01298, EC 1.14.13.2). Catalysed by p-hydroxybenzoate 3-monooxygenase: J162_00473.
  3-Hydroxypimeloyl-CoA => 3-Oxopimeloyl-CoA. 3-Hydroxypimeloyl-CoA + NAD+ <=> 3-Oxopimeloyl-CoA + NADH + H+ (R05305, EC 1.1.1.35). Catalysed by 3-hydroxyacyl-CoA dehydrogenase / enoyl-CoA hydratase / 3-hydroxybutyryl-CoA epimerase: J162_01458; 3-hydroxyacyl-CoA dehydrogenase: J162_02162.
  3-Oxopimeloyl-CoA => Glutaryl-CoA. 3-Oxopimeloyl-CoA + CoA <=> Glutaryl-CoA + Acetyl-CoA (R05586, EC 2.3.1.16). Catalysed by acetyl-CoA acyltransferase: J162_02161.
  Glutaryl-CoA => Crotonoyl-CoA. Glutaryl-CoA + Electron-transferring flavoprotein <=> Crotonoyl-CoA + Reduced electron-transferring flavoprotein + CO2 (R02488, EC 1.3.8.6). Catalysed by glutaryl-CoA dehydrogenase: J162_01615.
  Crotonoyl-CoA => (S)-3-Hydroxybutanoyl-CoA. (S)-3-Hydroxybutanoyl-CoA <=> Crotonoyl-CoA + H2O (R03026, EC 4.2.1.17). Catalysed by 3-hydroxyacyl-CoA dehydrogenase / enoyl-CoA hydratase / 3-hydroxybutyryl-CoA epimerase: J162_01458.
  Acetoacetyl-CoA => Acetyl-CoA. 2 Acetyl-CoA <=> CoA + Acetoacetyl-CoA (R00238, EC 2.3.1.16, 2.3.1.9). Catalysed by acetyl-CoA C-acetyltransferase: J162_01489, J162_00327; acetyl-CoA acyltransferase: J162_02161.
  (1E)-4-Oxobut-1-ene-1,2,4-tricarboxylate => 4-Carboxy-4-hydroxy-2-oxoadipate. 4-Carboxy-4-hydroxy-2-oxoadipate <=> (1E)-4-Oxobut-1-ene-1,2,4-tricarboxylate + H2O (R04478, EC 4.2.1.83). Catalysed by 4-oxalmesaconate hydratase: J162_04290.
  4-Carboxy-4-hydroxy-2-oxoadipate <=> Oxaloacetate + Pyruvate (R00350, EC 4.1.3.17). Catalysed by 4-hydroxy-4-methyl-2-oxoglutarate aldolase: J162_04288.
  (1E)-4-Oxobut-1-ene-1,2,4-tricarboxylate <=> (1E,3E)-4-Hydroxybuta-1,3-diene-1,2,4-tricarboxylate (R07839, EC 5.3.2.8). Catalysed by 4-oxalomesaconate tautomerase: J162_04289.

The pathway described above: Benzoate degradation - Xanthomonas citri pv. citri MN10
KEGG pathway xcw00362
Class: Metabolism > Xenobiotics biodegradation and metabolism
